beta-Alanine metabolism in Staphylococcus simulans
Subsystem of KBase model GCF_001559115.1, a genome-scale metabolic model of Staphylococcus simulans. It holds 3 reactions and 2 genes.
The model file names no subsystems; reactions are grouped by the subsystem or pathway that their identifiers have in BiGG, VMH, KEGG or MetaCyc, so a group may be only a fragment of its pathway.

reaction | equation | compartment | EC | gene rule | PMID
rxn00346_c0: L-aspartate 1-carboxy-lyase (beta-alanine-forming) | L-Aspartate + H+ → CO2 + beta-Alanine | cytosol | 4.1.1.11, 4.1.1.15 | - | -
rxn00653_c0: 3-aminopropanal:NAD+ oxidoreductase | NADH + 2 H+ + beta-Alanine ⇌ H2O + NAD + 3-Aminopropanal | cytosol | 1.2.1.-, 1.2.1.19, 1.2.1.3 | AL483_RS02355 and AL483_RS01750 | -
rxn01791_c0: (R)-Pantoate:beta-alanine ligase (AMP-forming) | ATP + beta-Alanine + Pantoate → PPi + AMP + 2 H+ + PAN | cytosol | 6.3.2.1 | - | -

Genes: AL483_RS02355, AL483_RS01750